One subsystem of 525284.18 (emmamglass/Gardnerella_Pangenome), a genome-scale metabolic model of Gardnerella vaginalis ATCC 14019: 12 reactions and 12 genes.
The model file names no subsystems; reactions are grouped by the subsystem or pathway that their identifiers have in BiGG, VMH, KEGG or MetaCyc, so a group may be only a fragment of its pathway.
The model names genes by KEGG entries, such as bbay:A4V04_08065. These are probably homologs, not this organism's own genes.

- Pretyrosine + H+ → L-Phenylalanine + H2O + CO2 in the cytosol. L-Arogenate hydro-lyase (decarboxylating) (EC 4.2.1.51, 4.2.1.91), encoded by bbay:A4V04_08065 or gvg:HMPREF0421_21122 or vbr:A6E01_16510.
- Shikimate + ATP ⇌ ADP + H+ + 3-phosphoshikimate in the cytosol. ATP:shikimate 3-phosphotransferase (EC 2.7.1.71), encoded by gvg:HMPREF0421_21086.
- 3-phosphoshikimate + Phosphoenolpyruvate → 5-O--1-Carboxyvinyl-3-phosphoshikimate + Phosphate in the cytosol. 3-Phosphoshikimate 1-Carboxyvinyltransferase (EC 2.5.1.19), encoded by gvg:HMPREF0421_20573.
- 5-O--1-Carboxyvinyl-3-phosphoshikimate → Phosphate + Chorismate in the cytosol. Chorismate Synthase (EC 4.2.3.5), encoded by gvg:HMPREF0421_21087.
- Chorismate → Prephenate in the cytosol. Chorismate Mutase (EC 5.4.99.5), encoded by gvg:HMPREF0421_21122 or gvg:HMPREF0421_20057.
- Prephenate + H+ → Phenylpyruvate + H2O + CO2 in the cytosol. Prephenate Dehydratase (EC 4.2.1.51, 4.2.1.91), encoded by bbay:A4V04_08065 or gvg:HMPREF0421_21122 or vbr:A6E01_16510.
- NAD + Prephenate → NADH + CO2 + p-hydroxyphenylpyruvate in the cytosol. Prephenate Dehydrogenase (EC 1.3.1.12), encoded by gvg:HMPREF0421_21121.
- H2O + Phosphoenolpyruvate + D-Erythrose4-phosphate → Phosphate + DAHP in the cytosol. Dahpsyn-Rxn.N (EC 2.5.1.54, 4.1.2.15), encoded by gvg:HMPREF0421_20347.
- DAHP → 5-Dehydroquinate + Phosphate in the cytosol. 3-Dehydroquinate-Synthase-Rxn.D (EC 4.2.3.4), encoded by gvg:HMPREF0421_21086.
- 5-Dehydroquinate ⇌ 3-Dehydroshikimate + H2O in the cytosol. 3-DEHYDROQUINATE-DEHYDRATASE-RXN (EC 4.2.1.10), encoded by gvg:HMPREF0421_21085.
- NADP + Shikimate ⇌ NADPH + H+ + 3-Dehydroshikimate in the cytosol. Shikimate 5-Dehydrogenase (EC 1.1.1.25, 1.1.1.282), encoded by gvg:HMPREF0421_20764.
- Anthranilate + PRPP → N-5-phosphoribosyl-anthranilate + PPi + H+ in the cytosol. ANPRT (EC 2.4.2.18), encoded by daa:AKL17_1428.

Subsystem: Phenylalanine, tyrosine and tryptophan biosynthesis